Path2Models BMID000000141535: C5-Branched dibasic acid metabolism
Organism: Sulfolobus islandicus (strain M.14.25 / Kamchatka #1)
6 reactions and 10 genes.
The model assigns no subsystems; reactions are grouped by the KEGG pathway of their KEGG reaction, so a group may be only a fragment of its pathway. Arrows are two-way because the pipeline did not curate directions.

1. R03898 (MNXR15483_i), EC 4.2.1.35
   H2O + citraconate(2-) <-> D-erythro-3-methylmalate(2-)  (intracellular)
   Genes: M1425_RS01285 or M1425_RS01290

2. (2R,3S)-3-methylmalate:NAD+ oxidoreductase (MNXR14719_i), EC 1.1.1.85, 1.1.1.n5
   NADH(2-) + CO(2) + 2-oxobutanoate <-> D-erythro-3-methylmalate(2-) + NAD(+)  (intracellular)
   Genes: M1425_RS07025

3. (R)-2-Methylmalate hydro-lyase (MNXR7636_i), EC 4.2.1.35
   H2O + citraconate(2-) <-> D-citramalate(2-)  (intracellular)
   Genes: M1425_RS01285 or M1425_RS01290 or MetaCyc_GI7C_263_MONOMER

4. pyruvate:pyruvate acetaldehydetransferase (decarboxylating) (MNXR392_i), EC 2.2.1.6, 4.1.3.18
   H(+) + 2 pyruvate <-> CO(2) + 2-acetyllactate  (intracellular)
   Genes: M1425_RS07725 or M1425_RS10795 or MetaCyc_GI7C_1600_MONOMER or MetaCyc_GI7C_2234_MONOMER

5. Itaconate:CoA ligase (ADP-forming) (MNXR3139_i), EC 6.2.1.5
   CoA + itaconate(2-) + ATP <-> itaconyl-CoA(5-) + ADP + phosphate  (intracellular)
   Genes: M1425_RS01365 or sucD

6. R03897 (MNXR59557_i)
   H2O + citraconate(2-) <-> β-methyl-D-malate  (intracellular)
   Genes: MetaCyc_GI7C_263_MONOMER

Genes: M1425_RS01285, M1425_RS01290, M1425_RS07025, MetaCyc_GI7C_263_MONOMER, M1425_RS07725, M1425_RS10795, MetaCyc_GI7C_1600_MONOMER, MetaCyc_GI7C_2234_MONOMER, M1425_RS01365, sucD